# Nucleotide metabolism - Agrococcus sp. SCSIO52902
KEGG pathway agri01232
Organism: Agrococcus sp. SCSIO52902
The steps and any description are KEGG's general ones. This genome's genes are matched to them by orthology.
Only part of this genome's gene assignments is listed here.
Class: Pathway map

Reactions:
Xanthosine 5'-phosphate => GMP. ATP + Xanthosine 5'-phosphate + Ammonia <=> AMP + Diphosphate + GMP (R01230, EC 6.3.5.2). Catalysed by GMP synthase (glutamine-hydrolysing): guaA (MU522_07010).
Xanthosine 5'-phosphate => GMP. ATP + Xanthosine 5'-phosphate + L-Glutamine + H2O <=> AMP + Diphosphate + GMP + L-Glutamate (R01231, EC 6.3.5.2). Catalysed by GMP synthase (glutamine-hydrolysing): guaA.
Hypoxanthine => IMP. IMP + Diphosphate <=> Hypoxanthine + 5-Phospho-alpha-D-ribose 1-diphosphate (R01132, EC 2.4.2.8). Catalysed by hypoxanthine phosphoribosyltransferase: hpt (MU522_06205).
Guanine => GMP. GMP + Diphosphate <=> Guanine + 5-Phospho-alpha-D-ribose 1-diphosphate (R01229, EC 2.4.2.8). Catalysed by hypoxanthine phosphoribosyltransferase: hpt.
Xanthine => Xanthosine 5'-phosphate. Xanthosine 5'-phosphate + Diphosphate <=> Xanthine + 5-Phospho-alpha-D-ribose 1-diphosphate (R02142, EC 2.4.2.8). Catalysed by hypoxanthine phosphoribosyltransferase: hpt.
